A KEGG organism pathway
Organism: Phocaeicola dorei HS1_L_3_B_079 (Prokaryotes > Bacteria > Bacteroidota > Phocaeicola)
Genes are placed on KEGG's reference pathway by orthology. The organism may not use every step.

[Interactions and regulation (reference wiring, genes placed by orthology)]
GV66_07815 [MMAB]/GV66_17030 [MMAB] activates Cob(II)alamin by binding.
Cobamide coenzyme activates GV66_01735 [MUT]/GV66_01740 [MUT].
Cobamide coenzyme binds GV66_09955 [MMAA].
GV66_09955 [MMAA] binds GV66_01735 [MUT]/GV66_01740 [MUT].

[Genes]
GV66_07815: cob(I)yrinic acid a c-diamide adenosyltransferase [K00798; EC 2.5.1.17]
GV66_17030: ATP:cob(I)alamin adenosyltransferase [K00798; EC 2.5.1.17]
GV66_09955: transporter [K07588; EC 3.6.5.-]
GV66_01735: methylmalonyl-CoA mutase [K01847; EC 5.4.99.2]
GV66_01740: methylmalonyl-CoA mutase [K01847; EC 5.4.99.2]

This pathway is Cobalamin transport and metabolism - Phocaeicola dorei HS1_L_3_B_079.
KEGG pathway bdh04980
Class: Organismal Systems > Digestive system
